143387.63 (emmamglass/Bacterial_Pathogens_GENRE_Database): Glutathione metabolism
Organism: Fusobacterium necrophorum subsp. funduliforme
6 reactions and 5 genes.
The model file names no subsystems; reactions are grouped by the subsystem or pathway that their identifiers have in BiGG, VMH, KEGG or MetaCyc, so a group may be only a fragment of its pathway.
The model names genes by KEGG entries, such as hpaz:K756_11830. These are probably homologs, not this organism's own genes.

1. (5-Glutamyl)-peptide:amino-acid 5-glutamyltransferase (rxn11997_c), EC 2.3.2.2
   R-S-Glutathione + H2O ⇌ R-S-Cysteinylglycine + L-Glutamate  (cytosol)
   Genes: hpaz:K756_11830

2. Glutathione Gamma-Glutamylaminopeptidase (rxn33431_c), EC 2.3.2.2, 3.4.19.13
   H2O + GSH ⇌ L-Glutamate + Cys-Gly  (cytosol)
   Genes: hpaz:K756_11830

3. L-cysteinylglycine dipeptidase (rxn32991_c), EC 3.4.11.1, 3.4.11.2, 3.4.11.23
   Cys-Gly + H2O ⇌ Glycine + L-Cysteine  (cytosol)
   Genes: fnf:BSQ88_05530 or fnf:BSQ88_03060 or fnf:BSQ88_03635

4. Cytosol Aminopeptidase (rxn31689_c), EC 3.4.11.1, 3.4.11.2, 3.4.11.23
   R-S-Cysteinylglycine + H2O ⇌ R-S-Alanine + Glycine  (cytosol)
   Genes: fnf:BSQ88_05530 or fnf:BSQ88_03060 or fnf:BSQ88_03635

5. Glutathione:L-Amino-Acid 5-Glutamyltransferase (rxn05952_c), EC 2.3.2.2
   L-Amino acid + GSH ⇌ (5-L-Glutamyl)-L-amino acid + Cys-Gly  (cytosol)
   Genes: hpaz:K756_11830

6. GLUTATHIONE PEROXIDASE 6 (rxn33349_c), EC 1.11.1.9
   H2O2 + 2 GSH → 2 H2O + Oxidized glutathione  (cytosol)
   Genes: fnf:BSQ88_08560